Cardiolipin Biosynthesis CL(18:1(11Z)/22:6(4Z,7Z,10Z,13Z,16Z,19Z)/22:6(4Z,7Z,10Z,13Z,16Z,19Z)/22:5(7Z,10Z,13Z,16Z,19Z)) (SMP0028889, PW029766)

Organism: Homo sapiens
Category: Metabolic

Summary:
Cardiolipin (CL) is an important component of the inner mitochondrial membrane where it constitutes about 20% of the total lipid composition. It is essential for the optimal function of numerous enzymes that are involved in mitochondrial energy metabolism. (Wikipedia) Cardiolipin biosynthesis occurs mainly in the mitochondria, but there also exists an alternative synthesis route for CDP-diacylglycerol that takes place in the endoplasmic reticulum. This second route may supplement this pathway. All membrane-localized enzymes are coloured dark green in the image. First, dihydroxyacetone phosphate (or glycerone phosphate) from glycolysis is used by the cytosolic enzyme glycerol-3-phosphate dehydrogenase [NAD(+)] to synthesize sn-glycerol 3-phosphate. Second, the mitochondrial outer membrane enzyme glycerol-3-phosphate acyltransferase esterifies an acyl-group to the sn-1 position of sn-glycerol 3-phosphate to form 1-acyl-sn-glycerol 3-phosphate (lysophosphatidic acid or LPA). Third, the enzyme 1-acyl-sn-glycerol-3-phosphate acyltransferase converts LPA into phosphatidic acid (PA or 1,2-diacyl-sn-glycerol 3-phosphate) by esterifying an acyl-group to the sn-2 position of the glycerol backbone. PA is then transferred to the inner mitochondrial membrane to continue cardiolipin synthesis. Fourth, magnesium-dependent phosphatidate cytidylyltransferase catalyzes the conversion of PA into CDP-diacylglycerol. Fifth, CDP-diacylglycerol--glycerol-3-phosphate 3-phosphatidyltransferase synthesizes phosphatidylglycerophosphate (PGP). Sixth, phosphatidylglycerophosphatase and protein-tyrosine phosphatase dephosphorylates PGP to form phosphatidylglycerol (PG). Last, cardiolipin synthase catalyzes the synthesis of cardiolipin by transferring a phosphatidyl group from a second CDP-diacylglycerol to PG. It requires a divalent metal cation cofactor.

Proteins:
Phosphatidate cytidylyltransferase 2 (CDS2, O95674); Cardiolipin synthase (CRLS1, Q9UJA2); CDP-diacylglycerol--glycerol-3-phosphate 3-phosphatidyltransferase, mitochondrial (PGS1, Q32NB8); Glycerol-3-phosphate acyltransferase 1, mitochondrial (GPAM, Q9HCL2); Glycerol-3-phosphate dehydrogenase [NAD(+)], cytoplasmic (GPD1, P21695); Phosphatidylglycerophosphatase and protein-tyrosine phosphatase 1 (PTPMT1, Q8WUK0); 1-acyl-sn-glycerol-3-phosphate acyltransferase epsilon (AGPAT5, Q9NUQ2)

Metabolites:
CDP-DG(18:1(11Z)/22:6(4Z,7Z,10Z,13Z,16Z,19Z)); CDP-DG(22:6(4Z,7Z,10Z,13Z,16Z,19Z)/22:5(7Z,10Z,13Z,16Z,19Z)); CL(18:1(11Z)/22:6(4Z,7Z,10Z,13Z,16Z,19Z)/22:6(4Z,7Z,10Z,13Z,16Z,19Z)/22:5(7Z,10Z,13Z,16Z,19Z)); Coenzyme A; Cytidine monophosphate; Cytidine triphosphate; Dihydroxyacetone phosphate; Docosahexaenoyl-CoA; Glycerol 3-phosphate; Hydrogen Ion; LPA(18:1(11Z)/0:0); NAD; NADH; PA(18:1(11Z)/22:6(4Z,7Z,10Z,13Z,16Z,19Z)); PG(18:1(11Z)/22:6(4Z,7Z,10Z,13Z,16Z,19Z)); PGP(18:1(11Z)/22:6(4Z,7Z,10Z,13Z,16Z,19Z)); Phosphate; Pyrophosphate; Water; cis-Vaccenoyl-CoA

Steps:
1. NADH + Dihydroxyacetone phosphate + Hydrogen Ion => NAD + Glycerol 3-phosphate; enzyme: Glycerol-3-phosphate dehydrogenase [NAD(+)], cytoplasmic (GPD1)
2. Glycerol 3-phosphate + cis-Vaccenoyl-CoA => Coenzyme A + LPA(18:1(11Z)/0:0); enzyme: Glycerol-3-phosphate acyltransferase 1, mitochondrial (GPAM)
3. Docosahexaenoyl-CoA + LPA(18:1(11Z)/0:0) => Coenzyme A + PA(18:1(11Z)/22:6(4Z,7Z,10Z,13Z,16Z,19Z)); enzyme: 1-acyl-sn-glycerol-3-phosphate acyltransferase epsilon (AGPAT5)
4. Cytidine triphosphate + PA(18:1(11Z)/22:6(4Z,7Z,10Z,13Z,16Z,19Z)) => CDP-DG(18:1(11Z)/22:6(4Z,7Z,10Z,13Z,16Z,19Z)) + Pyrophosphate; enzyme: Phosphatidate cytidylyltransferase 2 (CDS2); EC 2.7.7.41
5. CDP-DG(18:1(11Z)/22:6(4Z,7Z,10Z,13Z,16Z,19Z)) + Glycerol 3-phosphate => Cytidine monophosphate + PGP(18:1(11Z)/22:6(4Z,7Z,10Z,13Z,16Z,19Z)); enzyme: CDP-diacylglycerol--glycerol-3-phosphate 3-phosphatidyltransferase, mitochondrial (PGS1); EC 2.7.8.5
6. Water + PGP(18:1(11Z)/22:6(4Z,7Z,10Z,13Z,16Z,19Z)) => Phosphate + PG(18:1(11Z)/22:6(4Z,7Z,10Z,13Z,16Z,19Z)); enzyme: Phosphatidylglycerophosphatase and protein-tyrosine phosphatase 1 (PTPMT1)
7. PG(18:1(11Z)/22:6(4Z,7Z,10Z,13Z,16Z,19Z)) + CDP-DG(22:6(4Z,7Z,10Z,13Z,16Z,19Z)/22:5(7Z,10Z,13Z,16Z,19Z)) => Cytidine monophosphate + CL(18:1(11Z)/22:6(4Z,7Z,10Z,13Z,16Z,19Z)/22:6(4Z,7Z,10Z,13Z,16Z,19Z)/22:5(7Z,10Z,13Z,16Z,19Z)); enzyme: Cardiolipin synthase (CRLS1)

Linked pathways:
Glycolysis via Dihydroxyacetone phosphate

References:
PMID 16678169, PMID 21173190, PMID 22409430, PMID 18238778, PMID 16460752, PMID 24549054, PMID 7772607, PMID 14702039, PMID 17974005